Pyruvate metabolism in Streptococcus suis S735
Subsystem of Path2Models BMID000000142805, a genome-scale metabolic model of Streptococcus suis S735. It holds 26 reactions and 24 genes.
The model assigns no subsystems; reactions are grouped by the KEGG pathway of their KEGG reaction, so a group may be only a fragment of its pathway. Arrows are two-way because the pipeline did not curate directions.

reaction | equation | compartment | EC | gene rule | PMID
Acetyl-CoA:acetyl-CoA C-acetyltransferase | CoA + acetoacetyl-CoA(4-) <=> 2 acetyl-CoA(4-) | intracellular | 2.3.1.16, 2.3.1.9 | YYK_06940 | -
acetyl-CoA:enzyme N6-(dihydrolipoyl)lysine S-acetyltransferase | dihydrolipoylprotein + acetyl-CoA(4-) <=> CoA + [Dihydrolipoyllysine-residue acetyltransferase] S-acetyldihydrolipoyllysine | intracellular | 2.3.1.12 | YYK_07845 or YYK_07840 or YYK_07850 or YYK_07855 | -
R03270 | H(+) + [Dihydrolipoyllysine-residue acetyltransferase] S-acetyldihydrolipoyllysine + Thiamine diphosphate <=> 2-Hydroxyethyl-ThPP + Enzyme N6-(lipoyl)lysine | intracellular | 1.2.4.1 | YYK_07850 or YYK_07855 or YYK_07840 or YYK_07845 | -
pyruvate:thiamin diphosphate acetaldehydetransferase (decarboxylating) | H(+) + H(+) + pyruvate + Thiamine diphosphate <=> CO(2) + 2-Hydroxyethyl-ThPP | intracellular | 1.2.4.1, 2.2.1.6, 4.1.1.1 | YYK_07850 or YYK_07855 or YYK_08070 or YYK_08075 or YYK_07840 or YYK_07845 | -
phosphate:oxaloacetate carboxy-lyase (adding phosphate;phosphoenolpyruvate-forming) | H(+) + oxaloacetate + phosphate <=> CO(2) + H2O + phosphoenolpyruvate | intracellular | 4.1.1.31 | YYK_02280 | -
pyruvate:ferredoxin 2-oxidoreductase (CoA-acetylating) | H(+) + CO(2) + reduced ferredoxin + acetyl-CoA(4-) <=> CoA + oxidized ferredoxin + pyruvate | intracellular | 1.2.7.-, 1.2.7.1 | YYK_00865 or YYK_03170 or YYK_07840 or YYK_07845 or YYK_07850 or YYK_07855 | -
(S)-Lactate:NAD+ oxidoreductase | H(+) + NADH(2-) + pyruvate <=> (S)-lactate + NAD(+) | intracellular | 1.1.1.27 | YYK_04400 | -
(S)-Lactate:ferricytochrome-c 2-oxidoreductase | 2 H(+) + pyruvate + 2 ferrocytochrome c <=> (S)-lactate + 2 ferricytochrome c | intracellular | 1.1.2.3 | YYK_04400 | -
(S)-Lactate:oxaloacetate oxidoreductase | pyruvate + (S)-malate <=> (S)-lactate + oxaloacetate | intracellular | 1.1.99.7 | YYK_04400 | -
ATP:oxaloacetate carboxy-lyase (transphosphorylating;phosphoenolpyruvate-forming) | CO(2) + ADP + phosphoenolpyruvate <=> ATP + oxaloacetate | intracellular | 4.1.1.49 | YYK_02280 | -
GTP:oxaloacetate carboxy-lyase (adding GTP;phosphoenolpyruvate-forming) | H(+) + oxaloacetate + GTP <=> CO(2) + GDP(2-) + phosphoenolpyruvate | intracellular | 4.1.1.32 | YYK_02280 | -
ITP:oxaloacetate carboxy-lyase (adding ITP; phosphoenolpyruvate-forming) | H(+) + CO(2) + phosphoenolpyruvate + IDP <=> ITP(3-) + oxaloacetate | intracellular | 4.1.1.32, 4.1.1.49 | YYK_02280 | -
ATP:pyruvate 2-O-phosphotransferase | pyruvate + ATP <=> H(+) + ADP + phosphoenolpyruvate | intracellular | 2.7.1.40 | YYK_02360 or YYK_03745 | -
NTP:pyruvate O2-phosphotransferase | pyruvate + ribonucleoside triphosphate <=> ribonucleoside diphosphate + phosphoenolpyruvate | intracellular | 2.7.1.40 | YYK_02360 | -
ATP:pyruvate,water phosphotransferase | H2O + pyruvate + ATP <=> 2 H(+) + AMP + phosphoenolpyruvate + phosphate | intracellular | 2.7.9.2 | YYK_02360 | -
enzyme N6-(dihydrolipoyl)lysine:NAD+ oxidoreductase | H(+) + NADH(2-) + Enzyme N6-(lipoyl)lysine <=> dihydrolipoylprotein + NAD(+) | intracellular | 1.8.1.4 | YYK_07840 or YYK_07845 or YYK_07850 or YYK_07855 | -
acetaldehyde:NAD+ oxidoreductase (CoA-acetylating) | H(+) + NADH(2-) + acetyl-CoA(4-) <=> CoA + acetaldehyde + NAD(+) | intracellular | 1.2.1.10 | YYK_01220 | -
Acetyl-CoA:formate C-acetyltransferase | CoA + pyruvate <=> acetyl-CoA(4-) + formate | intracellular | 1.97.1.4, 2.3.1.54 | YYK_00865 or YYK_03170 or YYK_07840 or YYK_07845 or YYK_07850 or YYK_07855 | -
acetyl-CoA:3-methyl-2-oxobutanoate C-acetyltransferase (thioester-hydrolysing, carboxymethyl-forming) | H2O + acetyl-CoA(4-) + 3-methyl-2-oxobutanoate <=> H(+) + CoA + (2S)-2-isopropylmalate(2-) | intracellular | 2.3.3.13, 4.1.3.12 | YYK_08375 | -
acetyl-CoA:phosphate acetyltransferase | CoA + acetyl phosphate(2-) <=> acetyl-CoA(4-) + phosphate | intracellular | 2.3.1.8 | YYK_04330 | -
Acetyl-CoA:carbon-dioxide ligase (ADP-forming) | H(+) + malonyl-CoA(5-) + ADP + phosphate <=> acetyl-CoA(4-) + ATP + bicarbonate | intracellular | 6.4.1.2 | YYK_07660 or YYK_07665 or YYK_07670 or YYK_07680 | -
ATP:acetate phosphotransferase | acetyl phosphate(2-) + ADP <=> acetate + ATP | intracellular | 2.7.2.1, 2.7.2.15 | YYK_00595 | -
Acetyl phosphate phosphohydrolase | H2O + acetyl phosphate(2-) <=> H(+) + acetate + phosphate | intracellular | 3.6.1.7 | YYK_07300 | -
diphosphate:acetate phosphotransferase | acetyl phosphate(2-) + phosphate <=> diphosphate(3-) + acetate | intracellular | 2.7.2.12 | YYK_00595 | -
(R)-S-Lactoylglutathione methylglyoxal-lyase (isomerizing) | methylglyoxal + glutathione <=> (R)-S-lactoylglutathionate(1-) | intracellular | 4.4.1.5 | YYK_06920 | -
Succinate:ubiquinone oxidoreductase | succinate(2-) + Ubiquinone <=> Ubiquinol + fumarate(2-) | intracellular | 1.3.5.1 | YYK_09320 | -